iPP668 (opencobra/m_model_collection): Glycine, serine, alanine, and threonine metabolism
Organism: an organism or community that the file does not name
3 reactions.
The model file names no subsystems; reactions are grouped by the subsystem or pathway that their identifiers have in BiGG, VMH, KEGG or MetaCyc, so a group may be only a fragment of its pathway.

1. ASPKi
   asp-L + atp → 4pasp + adp  (cytoplasm)

2. THRA2i
   athr-L → acald + gly  (cytoplasm)

3. THRAi
   thr-L → acald + gly  (cytoplasm)